Folate metabolism in Salmonella enterica subsp enterica serovar Heidelberg str CFSAN00322
Subsystem of AGORA2 Salmonella enterica subsp enterica serovar Heidelberg str CFSAN00322, a genome-scale metabolic model of Salmonella enterica subsp enterica serovar Heidelberg str CFSAN00322, version 2.01. It holds 23 reactions and 17 genes.

1. 4-amino-4-deoxychorismate synthase (ADCS), EC 2.6.1.85
   chorismate + L-glutamine -> 4-amino-4-deoxychorismate + L-glutamate  (cytosol)
   Genes: 1182164.3.2092_22.peg or 1182164.3.3411_21.peg

2. 4-aminobenzoate synthase (ADCL), EC 4.1.3.38
   4-amino-4-deoxychorismate -> 4-Aminobenzoate + proton + Pyruvate  (cytosol)
   Genes: 1182164.3.994.peg

3. dihydropteroate synthase (DHPS), EC 2.5.1.15
   2-Amino-4-hydroxy-6-hydroxymethyl-7,8-dihydropteridine + 4-Aminobenzoate -> Dihydropteroate + Water  (cytosol)
   Genes: CFSAN00322_RS33380

4. dihydrofolate synthase (DHFS), EC 6.3.2.12
   ATP + Dihydropteroate + L-glutamate -> ADP + 7,8-Dihydrofolate + proton + hydrogenphosphate  (cytosol)
   Genes: 1182164.3.128_11_19.peg

5. dihydrofolate reductase (DHFOR2), EC 1.5.1.3
   7,8-Dihydrofolate + Nicotinamide adenine dinucleotide phosphate <-> Folate + Nicotinamide adenine dinucleotide phosphate - reduced  (cytosol)
   Genes: CFSAN00322_RS25590

6. Dihydrofolate Reductase (DHFR), EC 1.5.1.3
   7,8-Dihydrofolate + proton + Nicotinamide adenine dinucleotide phosphate - reduced <-> Nicotinamide adenine dinucleotide phosphate + 5,6,7,8-Tetrahydrofolate  (cytosol)
   Genes: 1182164.3.235_12.peg

7. TetrahydrofolateL-glutamate gamma-ligase (ADP-forming) (FPGS_tm), EC 6.3.2.17
   ATP + L-glutamate + 5,6,7,8-Tetrahydrofolate -> ADP + proton + hydrogenphosphate + Tetrahydrofolyl-[Glu](2)  (cytosol)
   Genes: 1182164.3.128_11_19.peg

8. dihydropteroate synthase (FOLD3), EC 2.5.1.15
   2-Amino-4-hydroxy-6-hydroxymethyl-7,8-dihydropteridine diphosphate + 4-Aminobenzoate -> Dihydropteroate + Diphosphate  (cytosol)
   Genes: 1182164.3.1917.peg

9. Folylpolyglutamate Synthetase (10Fthf) (FPGS7), EC 6.3.2.17
   10-Formyltetrahydrofolate + ATP + 4 L-glutamate -> 10-formyltetrahydrofolate-[Glu](5) + ADP + 3 Water + proton + hydrogenphosphate  (cytosol)
   Genes: CFSAN00322_RS25055 and CFSAN00322_RS25055

10. Meso-diaminopimelate D-dehydrogenase (DAPMDH), EC 1.4.1.16
   meso-2,6-Diaminoheptanedioate + Water + Nicotinamide adenine dinucleotide phosphate <-> proton + L-2-Amino-6-oxopimelate + Nicotinamide adenine dinucleotide phosphate - reduced + Ammonium  (cytosol)
   Genes: 1182164.3.4500.peg

11. Dihydroneopterin triphosphate pyrophosphatase (DNTPPA), EC 3.6.1.-
   7,8-dihydroneopterin 3-triphosphate(4-) + Water -> Dihydroneopterin monophosphate + proton + Diphosphate  (cytosol)

12. Dihydroneopterin monophosphate dephosphorylase (DNMPPA), EC 3.6.1.-
   Dihydroneopterin monophosphate + Water -> Dihydroneopterin + hydrogenphosphate  (cytosol)

13. dihydroneopterin aldolase (DHNPA), EC 4.1.2.25
   Dihydroneopterin -> 2-Amino-4-hydroxy-6-hydroxymethyl-7,8-dihydropteridine + glycolaldehyde  (cytosol)
   Genes: 1182164.3.4725_7.peg

14. 2-amino-4-hydroxy-6-hydroxymethyldihydropteridine diphosphokinase (HPPK), EC 2.7.6.3
   2-Amino-4-hydroxy-6-hydroxymethyl-7,8-dihydropteridine + ATP -> 2-Amino-4-hydroxy-6-hydroxymethyl-7,8-dihydropteridine diphosphate + AMP + proton  (cytosol)
   Genes: 1182164.3.2931.peg

15. 5-Formethyltetrahydrofolate Cyclo-Ligase (FTHFCL), EC 6.3.3.2
   5-formyltetrahydrofolate(2-) + ATP -> ADP + 5,10-Methenyltetrahydrofolate + hydrogenphosphate  (cytosol)
   Genes: CFSAN00322_RS45605

16. Methenyltetrahydrofolate Cyclohydrolase (MTHFC), EC 3.5.4.9
   Water + 5,10-Methenyltetrahydrofolate <-> 10-Formyltetrahydrofolate + proton  (cytosol)
   Genes: CFSAN00322_RS32220 and CFSAN00322_RS32220

17. formyltetrahydrofolate deformylase (FTHFD), EC 3.5.1.10
   10-Formyltetrahydrofolate + Water -> Formate + proton + 5,6,7,8-Tetrahydrofolate  (cytosol)
   Genes: CFSAN00322_RS43175

18. Methylenetetrahydrofolate Dehydrogenase (NADP) (MTHFD), EC 1.5.1.5
   5,10-Methylenetetrahydrofolate + Nicotinamide adenine dinucleotide phosphate <-> 5,10-Methenyltetrahydrofolate + Nicotinamide adenine dinucleotide phosphate - reduced  (cytosol)
   Genes: CFSAN00322_RS32220 and CFSAN00322_RS32220

19. methylenetetrahydrofolate reductase NADPH2 (METFR), EC 1.5.1.20
   5-Methyltetrahydrofolate + Nicotinamide adenine dinucleotide phosphate <-> 2 proton + 5,10-Methylenetetrahydrofolate + Nicotinamide adenine dinucleotide phosphate - reduced  (cytosol)
   Genes: CFSAN00322_RS36420

20. GTP 7, 8-8, 9-Dihydrolase (r0120), EC 3.5.4.16
   GTP + Water -> Formamidopyrimidine nucleoside triphosphate  (cytosol)
   Genes: CFSAN00322_RS31725

21. Formamidopyrimidine Nucleoside Triphosphate 7, 8-8, 9-Dihydrolase (r0775), EC 3.5.4.16
   Formamidopyrimidine nucleoside triphosphate + Water -> 2,5-Diaminopyrimidine nucleoside triphosphate + Formate + proton  (cytosol)
   Genes: CFSAN00322_RS31725

22. GTP 7, 8-8, 9-Dihydrolase (r0777), EC 3.5.4.16
   2,5-Diaminopyrimidine nucleoside triphosphate -> 2,5-Diamino-6-(5-triphosphoryl-3,4-trihydroxy-2-oxopentyl)- amino-4-oxopyrimidine  (cytosol)
   Genes: CFSAN00322_RS31725

23. 2-Amino-4-Hydroxy-6- (Erythro-1, 2, 3-Trihydroxypropyl) Dihydropteridine Triphosphate 7, 8-8, 9-Dihydrolase (r0708), EC 3.5.4.16
   7,8-dihydroneopterin 3-triphosphate(4-) + Water -> 2,5-Diamino-6-(5-triphosphoryl-3,4-trihydroxy-2-oxopentyl)- amino-4-oxopyrimidine  (cytosol)
   Genes: CFSAN00322_RS31725

Genes: 1182164.3.994.peg, 1182164.3.2092_22.peg, 1182164.3.3411_21.peg, 1182164.3.4500.peg, CFSAN00322_RS25590, 1182164.3.235_12.peg, 1182164.3.128_11_19.peg, 1182164.3.4725_7.peg, CFSAN00322_RS33380, 1182164.3.1917.peg, CFSAN00322_RS25055, CFSAN00322_RS45605, CFSAN00322_RS43175, 1182164.3.2931.peg, CFSAN00322_RS36420, CFSAN00322_RS32220, CFSAN00322_RS31725